NAD metabolism in Enterococcus faecalis TX1337RF
Subsystem of AGORA2 Enterococcus faecalis TX1337RF, a genome-scale metabolic model of Enterococcus faecalis TX1337RF, version 2.01. It holds 10 reactions and 8 genes.

1. NAD Kinase, EC 2.7.1.23
   ATP + Nicotinamide adenine dinucleotide -> ADP + proton + Nicotinamide adenine dinucleotide phosphate  (cytosol)
   Genes: HMPREF1345_RS09850

2. NAD kinase (dTTP), EC 2.7.1.23
   dTTP + Nicotinamide adenine dinucleotide -> dTDP + proton + Nicotinamide adenine dinucleotide phosphate  (cytosol)
   Genes: HMPREF1345_RS09850

3. NADH peroxidase
   Hydrogen peroxide + proton + Nicotinamide adenine dinucleotide - reduced -> 2 Water + Nicotinamide adenine dinucleotide  (cytosol)
   Genes: HMPREF1345_RS12760

4. Purine-Nucleoside Phosphorylase, EC 2.4.2.-, 2.4.2.1
   hydrogenphosphate + N-Ribosylnicotinamide <-> proton + Nicotinamide + alpha-D-Ribose 1-phosphate  (cytosol)
   Genes: HMPREF1345_RS09090 or HMPREF1345_RS09085

5. nicotinamidase, EC 3.5.1.19
   Water + Nicotinamide -> Nicotinate + Ammonium  (cytosol)
   Genes: HMPREF1345_RS10295

6. NAPRTase, EC 2.4.2.11
   proton + Nicotinate + 5-Phospho-alpha-D-ribose 1-diphosphate -> Nicotinate D-ribonucleotide + Diphosphate  (cytosol)
   Genes: HMPREF1345_RS12475

7. Nicotinate-Nucleotide Adenylyltransferase, EC 2.7.7.1, 2.7.7.18
   ATP + proton + Nicotinate D-ribonucleotide -> Deamino-NAD+ + Diphosphate  (cytosol)
   Genes: 1134802.3.837_4.peg

8. NAD synthase (nh3), EC 6.3.1.5, 6.3.5.1
   ATP + Deamino-NAD+ + Ammonium -> AMP + proton + Nicotinamide adenine dinucleotide + Diphosphate  (cytosol)
   Genes: 1134802.3.1842.peg

9. Nicotinate-nucleotide dimethylbenzimidazole phosphoribosyltransferase, EC 2.4.2.21
   5,6-Dimethylbenzimidazole + Nicotinate D-ribonucleotide -> N1-(5-Phospho-alpha-D-ribosyl)-5,6-dimethylbenzimidazole + proton + Nicotinate  (cytosol)

10. nucleotide phosphatase, EC 2.4.2.1
   proton + Nicotinate + alpha-D-Ribose 1-phosphate <-> Nicotinate D-ribonucleoside + hydrogenphosphate  (cytosol)
   Genes: HMPREF1345_RS09085 or HMPREF1345_RS09090